# Fluorobenzoate degradation - Enterobacter sp. N18-03635
KEGG pathway enb00364
Organism: Enterobacter sp. N18-03635 (Prokaryotes > Bacteria > Enterobacteria > Enterobacter)
Derived from the reference map by orthology, which does not show that the pathway is active here.
Class: Metabolism > Xenobiotics biodegradation and metabolism

[Reactions]
  5-Fluoromuconolactone => 2-Maleylacetate. 5-Fluoromuconolactone + H2O <=> 2-Maleylacetate + Hydrofluoric acid (R08120, EC 3.1.1.45). Catalysed by carboxymethylenebutenolidase: ELK40_21645.
  4-Fluoromuconolactone => 2-Maleylacetate. 4-Fluoromuconolactone + H2O <=> 2-Maleylacetate + Hydrofluoric acid (R08121, EC 3.1.1.45). Catalysed by carboxymethylenebutenolidase: ELK40_21645.

[Compounds on the reference map, across all species]
Catechol; 2-Maleylacetate; 2-Chlorobenzoate; 2-Fluorobenzoate; 3-Fluorobenzoate; 4-Chlorobenzoate; 4-Fluorobenzoate; 4-Fluorobenzoyl-CoA; 4-Hydroxybenzoyl-CoA; 3,5-Dibromo-4-hydroxybenzoate; Bromoxynil; 4-Chlorobenzoyl-CoA; 2,4-Dichlorobenzoate; 2,4-Dichlorobenzoyl-CoA; Fluorobenzene; 3,5-Dibromo-4-hydroxybenzamide; 2,6-Dibromophenol; 2,6-Dibromohydroquinone; 2-Bromomaleylacetate; 3-Fluorocatechol; 4-Fluorocatechol; 3-Fluoro-cis,cis-muconate; 2-Fluoro-cis,cis-muconate; 4-Fluoromuconolactone; 5-Fluoromuconolactone; 3-Fluorocyclohexadiene-cis,cis-1,2-diol-1-carboxylate; 5-Fluorocyclohexadiene-cis,cis-1,2-diol-1-carboxylate; 4-Fluorocyclohexadiene-cis,cis-1,2-diol-1-carboxylate; 6-Fluorocyclohexadiene-cis,cis-1,2-diol-1-carboxylate; 2-Fluorocyclohexadiene-cis,cis-1,2-diol-1-carboxylate; 4-Fluorocyclohexadiene-cis,cis-1,2-diol; 1-Fluorocyclohexadiene-cis,cis-1,2-diol

[Related pathways]
  Benzoate degradation
